Cecum.out.p_ctg.gfa.seq.fa.len.linear.fa.bin.852 (ParkinsonLab/ChickenGIT_modeling): starch biosynthesis
Organism: an organism or community that the file does not name
9 reactions and 3 genes.

1. alpha-D-Glucose 1-phosphate 1,6-phosphomutase, EC 5.4.2.2, 2.7.5.1
   Glucose-1-phosphate <-> D-glucose-6-phosphate  (cytosol)
   Genes: sequence_7_168340_166811

2. D-glucose-6-phosphate aldose-ketose-isomerase, EC 5.3.1.9
   D-glucose-6-phosphate <-> D-fructose-6-phosphate  (cytosol)
   Genes: sequence_2_287094_285955 or sequence_5_150114_148786

3. beta-D-Glucose 6-phosphate ketol-isomerase, EC 5.3.1.9
   beta-D-Glucose 6-phosphate <-> D-fructose-6-phosphate  (cytosol)
   Genes: sequence_2_287094_285955 or sequence_5_150114_148786

4. alpha-D-Glucose 6-phosphate ketol-isomerase, EC 5.3.1.9
   D-glucose-6-phosphate <-> beta-D-Glucose 6-phosphate  (cytosol)
   Genes: sequence_2_287094_285955 or sequence_5_150114_148786

5. alpha-D-glucose 1,6-phosphomutase, EC 5.4.2.2, 2.7.5.1
   Glucose-1-phosphate <-> beta-D-Glucose 6-phosphate  (cytosol)
   Genes: sequence_7_168340_166811

6. D-Ribose 1,5-phosphomutase, EC 5.4.2.2, 2.7.5.1
   Ribose 1-phosphate <-> ribose-5-phosphate  (cytosol)
   Genes: sequence_7_168340_166811

7. alpha-D-Hexose 1-phosphate 1,6-phosphomutase, EC 5.4.2.2, 2.7.5.1
   alpha-D-Hexose 1-phosphate <-> alpha-D-Hexose 6-phosphate  (cytosol)
   Genes: sequence_7_168340_166811

8. D-Ribose 1,5-phosphomutase, EC 5.4.2.2, 2.7.5.1
   Ribose 1-phosphate <-> alpha-D-Ribose 5-phosphate  (cytosol)
   Genes: sequence_7_168340_166811

9. alpha-D-Glucose 6-phosphate ketol-isomerase, EC 5.3.1.9
   6-O-phosphonato-alpha-D-glucopyranose <-> 6-O-phosphonato-beta-D-fructofuranose  (cytosol)
   Genes: sequence_2_287094_285955 or sequence_5_150114_148786